Demand in Chlamydomonas reinhardtii
Subsystem of model_merged_ori (HerbertYao/algal-pcFBA), a genome-scale metabolic model of Chlamydomonas reinhardtii. It holds 21 reactions.

Boundary reactions, cytosol, leaves the system: Asn(-b1)GlcNAc(4-b1)GlcNAc(4-b1)Man[(6-a1)Man](3-a1)Man; Calcitriol; Ferricytochrome b5; Homocarnosine; Sodium; photon (281 to 306 nm, UVB); 1,2-Diacyl-sn-glycerol (1-(11Z)-octadecenoyl,2-hexadecanoyl, 18:1(11Z)/16:0); 1,2-Diacyl-sn-glycerol (1-(9Z)-octadecenoyl,2-hexadecanoyl, 18:1(9Z)/16:0); 5'-Deoxyadenosine; 1,3-beta-D-Glucan (Callose); (2R,3Z)-phycocyanobilin; Triacylglycerol (16:0/18:1(11Z)/18:0).
Boundary reactions, mitochondria, leaves the system: (R)-3-Hydroxybutanoate; L-Glutamate 5-semialdehyde; Sodium; Ureidoglycine; (-)-Ureidoglycolate; S-Adenosyl-4-methylthio-2-oxobutanoate.
Boundary reactions, glyoxysome, leaves the system: (R)-3-Hydroxybutanoate; Sodium.
Boundary reactions, flagellum, leaves the system: 1,3-beta-D-Glucan (Callose).